Nicotinate and nicotinamide metabolism in Marinobacter nauticus ATCC 49840
Subsystem of KBase model GCF_000284615.1, a genome-scale metabolic model of Marinobacter nauticus ATCC 49840. It holds 11 reactions and 11 genes.
The model file names no subsystems; reactions are grouped by the subsystem or pathway that their identifiers have in BiGG, VMH, KEGG or MetaCyc, so a group may be only a fragment of its pathway.

- H2O + Nicotinamide ribonucleotide => Phosphate + N-Ribosylnicotinamide in the cytosol. Nicotinamide ribonucleotide phosphohydrolase (EC 3.1.3.5), encoded by nadN [MARHY_RS01535].
- NAD + NADPH <=> NADH + NADP in the cytosol. NADPH:NAD+ oxidoreductase (B-specific) (EC 1.6.1.1, 1.6.1.2, 1.6.1.3), encoded by sthA [MARHY_RS06600] or (MARHY_RS01590 and MARHY_RS01595) or MARHY_RS01585.
- ATP + NAD <=> NADP + ADP + H+ in the cytosol. ATP:NAD+ 2'-phosphotransferase (EC 2.7.1.23), encoded by MARHY_RS05835.
- O2 + L-Aspartate => H2O2 + H+ + Iminoaspartate in the cytosol. L-aspartate:oxygen oxidoreductase (EC 1.4.3.16), encoded by nadB [MARHY_RS04580].
- Glycerone-phosphate + Iminoaspartate => 2 H2O + Phosphate + Quinolinate in the cytosol. glycerone phosphate:iminosuccinate alkyltransferase (cyclizing) (EC 2.5.1.72), encoded by nadA [MARHY_RS07675].
- H+ + PRPP + Quinolinate => CO2 + PPi + Nicotinate ribonucleotide in the cytosol. Nicotinate-nucleotide:pyrophosphate phosphoribosyltransferase (carboxylating) (EC 2.4.2.19), encoded by nadC [MARHY_RS11100].
- H2O + Nicotinate ribonucleotide => Phosphate + Nicotinate D-ribonucleoside in the cytosol. Nicotinate D-ribonucleotide phosphohydrolase (EC 3.1.3.5), encoded by nadN [MARHY_RS01535].
- ATP + Nicotinate ribonucleotide <=> PPi + Deamido-NAD in the cytosol. ATP:nicotinamide-nucleotide adenylyltransferase (EC 2.7.7.1, 2.7.7.18), encoded by nadD [MARHY_RS03980].
- H2O + ATP + L-Glutamine + Deamido-NAD => NAD + PPi + AMP + L-Glutamate + 2 H+ in the cytosol. Deamido-NAD+:L-glutamine amido-ligase (AMP-forming) (EC 6.3.5.1), encoded by MARHY_RS03590.
- ATP + NH3 + Deamido-NAD => NAD + PPi + AMP + 2 H+ in the cytosol. deamido-NAD+:ammonia ligase (AMP-forming) (EC 6.3.1.5, 6.3.5.1), encoded by MARHY_RS03590.
- PRPP + Niacin => PPi + Nicotinate ribonucleotide in the cytosol. Nicotinate D-ribonucleotide:diphosphate phosphoribosyltransferase (EC 2.4.2.11), no gene assigned.